Glycine, serine and threonine metabolism in Limosilactobacillus gastricus DSM 16045
Subsystem of 1423749.3 (emmamglass/ProbioticsAndWomensHealth), a genome-scale metabolic model of Limosilactobacillus gastricus DSM 16045. It holds 12 reactions and 13 genes.
The model file names no subsystems; reactions are grouped by the subsystem or pathway that their identifiers have in BiGG, VMH, KEGG or MetaCyc, so a group may be only a fragment of its pathway.
The model names genes by KEGG entries, such as lde:LDBND_1655. These are probably homologs, not this organism's own genes.

reaction | equation | compartment | EC | gene rule | PMID
ATP:L-homoserine O-phosphotransferase | L-Homoserine + ATP → O-Phospho-L-homoserine + ADP + H+ | cytosol | 2.7.1.39 | lde:LDBND_1655 | -
O-Phospho-L-homoserine phospho-lyase (adding water) | H2O + O-Phospho-L-homoserine → L-Threonine + Phosphate | cytosol | 4.2.3.1, 4.2.99.2 | lai:LAC30SC_06785 | -
Phosphoglycerate Dehydrogenase | NAD + 3-Phosphoglycerate ⇌ 3-Phosphonooxypyruvate + NADH + H+ | cytosol | 1.1.1.95 | lagl:BEN83_08660 | -
3Php Transaminase | phosphoserine + 2-Oxoglutarate ⇌ L-Glutamate + 3-Phosphonooxypyruvate | cytosol | 2.6.1.52 | lsl:LSL_0091 | -
Aspartate Kinase | ATP + L-Aspartate ⇌ ADP + 4-Phospho-L-aspartate | cytosol | 2.7.2.4 | lde:LDBND_1033 | -
Aspartate-Semialdehyde Dehydrogenase | 4-Phospho-L-aspartate + NADPH + H+ ⇌ L-Aspartate4-semialdehyde + NADP + Phosphate | cytosol | 1.2.1.11 | kci:CKCE_0405 or lagl:BEN83_05455 | -
Homoserine Dehydrogenase | NAD + L-Homoserine ⇌ NADH + H+ + L-Aspartate4-semialdehyde | cytosol | 1.1.1.3 | lmu:LBLM1_05165 | -
Homoserine Dehydrogenase | NADP + L-Homoserine ⇌ NADPH + H+ + L-Aspartate4-semialdehyde | cytosol | 1.1.1.3 | lmu:LBLM1_05165 | -
dihydrolipoylprotein:NAD+ oxidoreductase | Dihydrolipolprotein + NAD ⇌ Lipoylprotein + NADH + H+ | cytosol | 1.8.1.4 | smut:SMUGS5_06355 or lff:LBFF_1254 | -
Tryptophan Synthase | L-Serine + Indoleglycerol phosphate ⇌ H2O + L-Tryptophan + Glyceraldehyde3-phosphate | cytosol | 4.2.1.20 | gva:HMPREF0424_1349 | -
R09800 | Ectoine + H2O ⇌ (2S)-2-acetamido-4-aminobutanoate | cytosol | 3.5.4.44 | cfm:BJL90_04765 or bkw:BkAM31D_11445 | -
Threonine Aldolase | L-Serine + Tetrahydrofolate ⇌ H2O + Glycine + 5-10-Methylenetetrahydrofolate | cytosol | 2.1.2.1 | - | -

Genes: kci:CKCE_0405, lagl:BEN83_05455, lde:LDBND_1655, lagl:BEN83_08660, lde:LDBND_1033, lsl:LSL_0091, smut:SMUGS5_06355, lff:LBFF_1254, gva:HMPREF0424_1349, cfm:BJL90_04765, bkw:BkAM31D_11445, lai:LAC30SC_06785, lmu:LBLM1_05165